One subsystem of AGORA2 Escherichia coli 99 0678, a genome-scale metabolic model of Escherichia coli 99 0678, version 2.01: 5 reactions and 6 genes.

reaction | equation | compartment | EC | gene rule | PMID
6-phospho-3-hexuloisomerase | D-arabino-6-Phospho-hex-3-ulose <-> D-Fructose 6-phosphate | cytosol | 5.3.1.27 | WP_001149589.1 or BD10_RS23620 | -
alpha,beta-Dihydroxyethyl-TPP:formaldehyde glycolaldehydetransferase | alpha,beta-Dihydroxyethyl-ThDP + formaldehyde <-> glycerone + H+ + Thiamine diphosphate | cytosol | - | WP_000006821.1 | -
D-Xylulose-5-phosphate:formaldehyde glycolaldehydetransferase | formaldehyde + D-xylulose 5-phosphate(2-) <-> glycerone + Glyceraldehyde 3-phosphate | cytosol | - | WP_000006821.1 | -
formaldehyde dehydrogenase | hydroxymethylglutathione + NAD+ <-> S-formylglutathionate(1-) + H+ + NADH | cytosol | 1.1.1, 1.1.1.284 | WP_000842102.1 or BD10_RS20400 | -
S-(hydroxymethyl)glutathione:NADP+ oxidoreductase | S-(hydroxymethyl)glutathione(1-) + NADP+ <-> S-formylglutathionate(1-) + H+ + NADPH | cytosol | 1.1.1.284 | WP_000646142.1 or (BD10_RS20400 or WP_000842102.1) | -

Subsystem: Methane metabolism